One subsystem of new_model_v2 (LewisLabUCSD/celegans_reconciliation), a genome-scale metabolic model of an organism or community that the file does not name: 33 reactions and 36 genes.

1. synthesis of peptide with asparagine
   L-Asparagine -> protein-linked asparagine residue (N-glycosylation site)  (cytosol)
   Genes: NA

2. dolichyl-diphosphooligosaccharide-protein glycotransferase
   (alpha-D-Glucosyl)3-(alpha-D-mannosyl)8-beta-D-mannosyl-diacetylchitobiosyldiphosphodolichol + protein-linked asparagine residue (N-glycosylation site) -> H+ + dolichyl diphosphate + (alpha-D-Glucosyl)3-(alpha-D-mannosyl)8-beta-D-mannosyl-diacetylchitobiosyl-L-asparagine (protein)  (cytosol)
   Genes: T12A2.2

3. Dolichyl-diphosphate:polyphosphate phosphotransferase
   Phosphate + dolichyl diphosphate <-> Diphosphate + Dolichol phosphate  (cytosol)
   Genes: unknown gene

4. UDP-N-acetyl-D-glucosamine:dolichyl-phosphate N-acetyl-D-glucosamine phosphotransferase
   Dolichol phosphate + UDP-N-acetyl-D-glucosamine <-> UMP + N-Acetyl-D-glucosaminyldiphosphodolichol  (cytosol)
   Genes: T08D2.2 or Y60A3A.14

5. UDP-GlcNAc:dolichyl-pyrophosphoryl-GlcNAc GlcNAc transferase
   UDP-N-acetyl-D-glucosamine + N-Acetyl-D-glucosaminyldiphosphodolichol -> H+ + UDP + N,N-Diacetylchitobiosyldiphosphodolichol  (cytosol)
   Genes: hpo-16 or hpo-17

6. chitobiosyldiphosphodolichol beta-mannosyltransferase
   N,N-Diacetylchitobiosyldiphosphodolichol + GDP-D-mannose -> H+ + GDP + beta-D-Mannosyldiacetylchitobiosyldiphosphodolichol  (cytosol)
   Genes: T26A5.4

7. GDP-mannose:glycolipid 3-alpha-D-mannosyltransferase
   GDP-D-mannose + beta-D-Mannosyldiacetylchitobiosyldiphosphodolichol -> H+ + GDP + alpha-D-mannosyl-beta-D-mannosyl-diacylchitobiosyldiphosphodolichol  (cytosol)
   Genes: F09E5.2

8. GDP-D-mannose:D-Man-alpha-(1->3)-D-Man-beta-(1->4)-D-GlcNAc-beta-(1->4)-D-GlcNAc-diphosphodolichol alpha-6-mannosyltransferase
   GDP-D-mannose + alpha-D-mannosyl-beta-D-mannosyl-diacylchitobiosyldiphosphodolichol -> H+ + GDP + (alpha-D-mannosyl)2-beta-D-mannosyl-diacetylchitobiosyldiphosphodolichol  (cytosol)
   Genes: F09E5.2

9. GDP-mannose:glycolipid 1,2-alpha-D-mannosyltransferase; GDP-mannose:glycolipid 1,2-alpha-D-mannosyltransferase
   2 GDP-D-mannose + (alpha-D-mannosyl)2-beta-D-mannosyl-diacetylchitobiosyldiphosphodolichol -> 2 H+ + 2 GDP + (alpha-D-Mannosyl)4-beta-D-mannosyl-diacetylchitobiosyldiphosphodolichol  (cytosol)
   Genes: B0361.8

10. dolichyl-phosphate-mannose-glycolipid alpha-mannosyltransferase (5man to 6man)
   (alpha-D-Mannosyl)4-beta-D-mannosyl-diacetylchitobiosyldiphosphodolichol + Dolichyl phosphate D-mannose -> H+ + Dolichol phosphate + (alpha-D-Mannosyl)5-beta-D-mannosyl-diacetylchitobiosyldiphosphodolichol  (cytosol)
   Genes: K09E4.2

11. GDPmannose:dolichyl-phosphate O-beta-D-mannosyltransferase
   Dolichol phosphate + GDP-D-mannose <-> GDP + Dolichyl phosphate D-mannose  (cytosol)
   Genes: Y66H1A.2 or F28D1.11

12. dolichyl-phosphate-mannose-glycolipid alpha-mannosyltransferase (6man to 7man)
   Dolichyl phosphate D-mannose + (alpha-D-Mannosyl)5-beta-D-mannosyl-diacetylchitobiosyldiphosphodolichol -> H+ + Dolichol phosphate + (alpha-D-Mannosyl)6-beta-D-mannosyl-diacetylchitobiosyldiphosphodolichol  (cytosol)
   Genes: C14A4.3

13. UDPglucose:dolichyl-phosphate beta-D-glucosyltransferase
   Dolichol phosphate + UDPglucose -> UDP + Dolichyl beta-D-glucosyl phosphate  (cytosol)
   Genes: H43I07.3

14. dolichyl-P-Glc:Man9GlcNAc2-PP-dolichol alpha-1,3-glucosyltransferase
   (alpha-D-Mannosyl)8-beta-D-mannosyl-diacetylchitobiosyldiphosphodolichol + Dolichyl beta-D-glucosyl phosphate -> H+ + Dolichol phosphate + alpha-D-Glucosyl-(alpha-D-mannosyl)8-beta-D-mannosyl-diacetylchitobiosyldiphosphodolichol  (cytosol)
   Genes: C08B11.8

15. dolichyl-P-Glc:Glc1Man9GlcNAc2-PP-dolichol alpha-1,3-glucosyltransferase
   Dolichyl beta-D-glucosyl phosphate + alpha-D-Glucosyl-(alpha-D-mannosyl)8-beta-D-mannosyl-diacetylchitobiosyldiphosphodolichol -> H+ + Dolichol phosphate + (alpha-D-Glucosyl)2-(alpha-D-mannosyl)8-beta-D-mannosyl-diacetylchitobiosyldiphosphodolichol  (cytosol)
   Genes: C08H9.3

16. dolichyl-P-Glc:Glc2Man9GlcNAc2-PP-dolichol alpha-1,2-glucosyltransferase
   Dolichyl beta-D-glucosyl phosphate + (alpha-D-Glucosyl)2-(alpha-D-mannosyl)8-beta-D-mannosyl-diacetylchitobiosyldiphosphodolichol -> H+ + Dolichol phosphate + (alpha-D-Glucosyl)3-(alpha-D-mannosyl)8-beta-D-mannosyl-diacetylchitobiosyldiphosphodolichol  (cytosol)
   Genes: T24D1.4

17. dolichyl-phosphate-mannose-glycolipid alpha-mannosyltransferase (7man to 8man)
   Dolichyl phosphate D-mannose + (alpha-D-Mannosyl)6-beta-D-mannosyl-diacetylchitobiosyldiphosphodolichol -> H+ + Dolichol phosphate + (alpha-D-Mannosyl)7-beta-D-mannosyl-diacetylchitobiosyldiphosphodolichol  (cytosol)
   Genes: ZC513.5

18. dolichyl-phosphate-mannose-glycolipid alpha-mannosyltransferase (8man to 9man)
   Dolichyl phosphate D-mannose + (alpha-D-Mannosyl)7-beta-D-mannosyl-diacetylchitobiosyldiphosphodolichol -> H+ + Dolichol phosphate + (alpha-D-Mannosyl)8-beta-D-mannosyl-diacetylchitobiosyldiphosphodolichol  (cytosol)
   Genes: C14A4.3

19. mannosyl-oligosaccharide glucosidase
   H2O + (alpha-D-Glucosyl)3-(alpha-D-mannosyl)8-beta-D-mannosyl-diacetylchitobiosyl-L-asparagine (protein) -> (alpha-D-Glucosyl)2-(alpha-D-mannosyl)8-beta-D-mannosyl-diacetylchitobiosyl-L-asparagine (protein) + D-Glucose  (cytosol)
   Genes: F13H10.4

20. glucan 1,3-alpha-glucosidase (acting on g2m8masn)
   H2O + (alpha-D-Glucosyl)2-(alpha-D-mannosyl)8-beta-D-mannosyl-diacetylchitobiosyl-L-asparagine (protein) -> D-Glucose + (alpha-D-Glucosyl)-(alpha-D-mannosyl)8-beta-D-mannosyl-diacetylchitobiosyl-L-asparagine (protein)  (cytosol)
   Genes: F40F9.6 or F52D1.1

21. glucan 1,3-alpha-glucosidase (acting on g1m8masn)
   H2O + (alpha-D-Glucosyl)-(alpha-D-mannosyl)8-beta-D-mannosyl-diacetylchitobiosyl-L-asparagine (protein) -> D-Glucose + (alpha-D-mannosyl)8-beta-D-mannosyl-diacetylchitobiosyl-L-asparagine (protein)  (cytosol)
   Genes: F40F9.6 or F52D1.1

22. mannosyl-oligosaccharide 1,2-alpha-mannosidase
   4 H2O + (alpha-D-mannosyl)8-beta-D-mannosyl-diacetylchitobiosyl-L-asparagine (protein) -> (alpha-D-mannosyl)4-beta-D-mannosyl-diacetylchitobiosyl-L-asparagine (protein) + 4 D-Mannose  (cytosol)
   Genes: D2030.1 or C52E4.5 or T03G11.4 or ZC410.3

23. alpha-1,3-mannosyl-glycoprotein 2-beta-N-acetylglucosaminyltransferase
   UDP-N-acetyl-D-glucosamine + (alpha-D-mannosyl)4-beta-D-mannosyl-diacetylchitobiosyl-L-asparagine (protein) -> H+ + UDP + (N-acetyl-D-glucosaminyl-(alpha-D-mannosyl)4-beta-D-mannosyl-diacetylchitobiosyl)-L-asparagine (protein)  (cytosol)
   Genes: F48E3.1 or B0416.6 or M01F1.1

24. mannosyl-oligosaccharide 1,3-1,6-alpha-mannosidase (acting on nm4masn)
   H2O + (N-acetyl-D-glucosaminyl-(alpha-D-mannosyl)4-beta-D-mannosyl-diacetylchitobiosyl)-L-asparagine (protein) -> D-Mannose + M4Gn3  (cytosol)
   Genes: F58H1.1

25. mannosyl-oligosaccharide 1,3-1,6-alpha-mannosidase (acting on nm3masn)
   H2O + M4Gn3 -> D-Mannose + (N-acetyl-D-glucosaminyl-(alpha-D-mannosyl)2-beta-D-mannosyl-diacetylchitobiosyl)-L-asparagine (protein)  (cytosol)
   Genes: F58H1.1

26. alpha-1,6-mannosyl-glycoprotein 2-beta-N-acetylglucosaminyltransferase
   UDP-N-acetyl-D-glucosamine + (N-acetyl-D-glucosaminyl-(alpha-D-mannosyl)2-beta-D-mannosyl-diacetylchitobiosyl)-L-asparagine (protein) -> H+ + UDP + ((N-acetyl-D-glucosaminyl)2-(alpha-D-mannosyl)2-beta-D-mannosyl-diacetylchitobiosyl)-L-asparagine (protein)  (cytosol)
   Genes: C03E10.4

27. glycoprotein 6-alpha-L-fucosyltransferase (acting on n2m2masn)
   ((N-acetyl-D-glucosaminyl)2-(alpha-D-mannosyl)2-beta-D-mannosyl-diacetylchitobiosyl)-L-asparagine (protein) + GDP-L-fucose -> H+ + GDP + N4-{N-Acetyl-beta-D-glucosaminyl-(1,2)-alpha-D-mannosyl-(1,3)-[N-acetyl-beta-D-glucosaminyl-(1,2)-alpha-D-mannosyl-(1,6)]-beta-D-mannosyl-(1,4)-N-acetyl-beta-D-glucosaminyl-(1,4)-[alpha-L-fucosyl-(1,6)]-N-acetyl-beta-D-glucosaminyl}asparagine  (cytosol)
   Genes: C10F3.6

28. UDP-galactose:N-acetyl-beta-D-glucosaminylglycopeptide beta-1,4-galactosyltransferase
   N4-{N-Acetyl-beta-D-glucosaminyl-(1,2)-alpha-D-mannosyl-(1,3)-[N-acetyl-beta-D-glucosaminyl-(1,2)-alpha-D-mannosyl-(1,6)]-beta-D-mannosyl-(1,4)-N-acetyl-beta-D-glucosaminyl-(1,4)-[alpha-L-fucosyl-(1,6)]-N-acetyl-beta-D-glucosaminyl}asparagine + 2 UDPgalactose -> 2 H+ + 2 UDP + {[galactosyl-(1,4)-N-Acetyl-glucosaminyl-(1,2)-mannosyl-(1,3)-],[N-acetyl-glucosaminyl-(1,2)-mannosyl-(1,6)-]mannosyl-(1,4)-N-acetyl-glucosaminyl-(1,4)-[fucosyl-(1,6)]-N-acetyl-glucosaminyl}asparagine  (cytosol)
   Genes: Y73E7A.7

29. l2fn2m2masn demand
   {[galactosyl-(1,4)-N-Acetyl-glucosaminyl-(1,2)-mannosyl-(1,3)-],[N-acetyl-glucosaminyl-(1,2)-mannosyl-(1,6)-]mannosyl-(1,4)-N-acetyl-glucosaminyl-(1,4)-[fucosyl-(1,6)]-N-acetyl-glucosaminyl}asparagine ->  (cytosol)
   Genes: NA

30. beta-N-acetylglucosaminidase (acting on nm2masn)
   H2O + (N-acetyl-D-glucosaminyl-(alpha-D-mannosyl)2-beta-D-mannosyl-diacetylchitobiosyl)-L-asparagine (protein) -> N-Acetyl-D-glucosamine + MM  (cytosol)
   Genes: C14C11.3 or Y39A1C.4 or Y51F10.5 or Y70D2A.2

31. glycoprotein 6-alpha-L-fucosyltransferase (acting on nm2masn)
   (N-acetyl-D-glucosaminyl-(alpha-D-mannosyl)2-beta-D-mannosyl-diacetylchitobiosyl)-L-asparagine (protein) + GDP-L-fucose -> H+ + GDP + MGnFuc  (cytosol)
   Genes: C10F3.6

32. beta-N-acetylglucosaminidase (acting on fnm2masn)
   H2O + MGnFuc -> N-Acetyl-D-glucosamine + MMFuc  (cytosol)
   Genes: C14C11.3 or Y39A1C.4 or Y51F10.5 or Y70D2A.2

33. beta-N-acetylglucosaminidase (acting on nm3masn)
   H2O + M4Gn3 -> M4Gn2 + N-Acetyl-D-glucosamine  (cytosol)
   Genes: C14C11.3 or Y39A1C.4 or Y51F10.5 or Y70D2A.2

Subsystem: N-Glycan biosynthesis